# Microbial metabolism in diverse environments - Serratia ficaria (part 1 of 3)
KEGG pathway sfj01120
Organism: Serratia ficaria (Prokaryotes > Bacteria > Enterobacteria > Serratia)
The steps and any description are KEGG's general ones. This genome's genes are matched to them by orthology.
Class: Pathway map

Pentose phosphate pathway (Pentose phosphate cycle) (module M00004, complete in this genome)
(1) beta-D-Glucose 6-phosphate <=> D-Glucono-1,5-lactone 6-phosphate. beta-D-Glucose 6-phosphate + NADP+ <=> D-Glucono-1,5-lactone 6-phosphate + NADPH + H+ (R02736, EC 1.1.1.363, 1.1.1.49). Catalysed by glucose-6-phosphate 1-dehydrogenase: zwf (SAMEA4384070_2811). Alternatively: beta-D-Glucose 6-phosphate + NAD+ <=> D-Glucono-1,5-lactone 6-phosphate + NADH + H+ (R10907, EC 1.1.1.363, 1.1.1.388). Catalysed by glucose-6-phosphate 1-dehydrogenase: zwf; NAD+ dependent glucose-6-phosphate dehydrogenase: SAMEA4384070_0088.
(2) D-Glucono-1,5-lactone 6-phosphate <=> 6-Phospho-D-gluconate. D-Glucono-1,5-lactone 6-phosphate + H2O <=> 6-Phospho-D-gluconate (R02035, EC 3.1.1.31). Catalysed by 6-phosphogluconolactonase: pgl (SAMEA4384070_1360), SAMEA4384070_4344.
(3) 6-Phospho-D-gluconate <=> D-Ribulose 5-phosphate. 6-Phospho-D-gluconate + NADP+ <=> D-Ribulose 5-phosphate + CO2 + NADPH + H+ (R01528, EC 1.1.1.44). Catalysed by 6-phosphogluconate dehydrogenase: gnd (SAMEA4384070_1650). Alternatively: 6-Phospho-D-gluconate + NAD+ <=> D-Ribulose 5-phosphate + CO2 + NADH + H+ (R10221, EC 1.1.1.343). Catalysed by 6-phosphogluconate dehydrogenase: gnd.
(4) D-Ribulose 5-phosphate <=> D-Xylulose 5-phosphate (R01529, EC 5.1.3.1). Catalysed by ribulose-phosphate 3-epimerase: rpe (SAMEA4384070_4560).
(5) From the product of step 3: D-Ribulose 5-phosphate <=> D-Ribose 5-phosphate. D-Ribose 5-phosphate <=> D-Ribulose 5-phosphate (R01056, EC 5.3.1.6). Catalysed by ribose 5-phosphate isomerase A: rpiA (SAMEA4384070_4052); ribose 5-phosphate isomerase B: rpiB (SAMEA4384070_3614).
(6) D-Ribose 5-phosphate + D-Xylulose 5-phosphate <=> Sedoheptulose 7-phosphate + D-Glyceraldehyde 3-phosphate. Sedoheptulose 7-phosphate + D-Glyceraldehyde 3-phosphate <=> D-Ribose 5-phosphate + D-Xylulose 5-phosphate (R01641, EC 2.2.1.1). Catalysed by transketolase: tktB (SAMEA4384070_0175), dxs_1 (SAMEA4384070_0176), dxs_3 (SAMEA4384070_3436), tktA_1 (SAMEA4384070_3437), tktA_2 (SAMEA4384070_3616), tktA_3 (SAMEA4384070_4069).
(7) Sedoheptulose 7-phosphate + D-Glyceraldehyde 3-phosphate <=> D-Erythrose 4-phosphate + D-Fructose 6-phosphate (R08575, EC 2.2.1.2). Catalysed by transaldolase: talB (SAMEA4384070_0717), talA (SAMEA4384070_3615).
(8) D-Erythrose 4-phosphate + D-Xylulose 5-phosphate <=> D-Fructose 6-phosphate + D-Glyceraldehyde 3-phosphate. D-Fructose 6-phosphate + D-Glyceraldehyde 3-phosphate <=> D-Erythrose 4-phosphate + D-Xylulose 5-phosphate (R01067, EC 2.2.1.1). Catalysed by transketolase: tktB, dxs_1, dxs_3, tktA_1, tktA_2, tktA_3.
(9) D-Fructose 6-phosphate <=> alpha-D-Glucose 6-phosphate. alpha-D-Glucose 6-phosphate <=> D-Fructose 6-phosphate (R13199, EC 5.3.1.9). Catalysed by glucose-6-phosphate isomerase: pgi (SAMEA4384070_4443).
(10) alpha-D-Glucose 6-phosphate <=> beta-D-Glucose 6-phosphate (R02739, EC 5.1.3.15, 5.3.1.9). Catalysed by glucose-6-phosphate 1-epimerase: yeaD (SAMEA4384070_2773); glucose-6-phosphate isomerase: pgi.

Phenylacetate degradation, phenylaxetate => acetyl-CoA/succinyl-CoA (module M00878, complete in this genome)
(1) Phenylacetic acid <=> Phenylacetyl-CoA. ATP + Phenylacetic acid + CoA <=> AMP + Diphosphate + Phenylacetyl-CoA (R02539, EC 6.2.1.30). Catalysed by phenylacetate-CoA ligase: paaK (SAMEA4384070_3132).
(2) Phenylacetyl-CoA <=> 2-(1,2-Epoxy-1,2-dihydrophenyl)acetyl-CoA. Phenylacetyl-CoA + Oxygen + NADPH + H+ <=> 2-(1,2-Epoxy-1,2-dihydrophenyl)acetyl-CoA + H2O + NADP+ (R09838, EC 1.14.13.149). Catalysed by ring-1,2-phenylacetyl-CoA epoxidase subunit PaaA: paaA (SAMEA4384070_3122); ring-1,2-phenylacetyl-CoA epoxidase subunit PaaB: SAMEA4384070_3123; ring-1,2-phenylacetyl-CoA epoxidase subunit PaaC: paaC (SAMEA4384070_3124); ring-1,2-phenylacetyl-CoA epoxidase subunit PaaD: SAMEA4384070_3125; ring-1,2-phenylacetyl-CoA epoxidase subunit PaaE: hmp_1 (SAMEA4384070_3126).
(3) 2-(1,2-Epoxy-1,2-dihydrophenyl)acetyl-CoA <=> 2-Oxepin-2(3H)-ylideneacetyl-CoA (R09837, EC 5.3.3.18). Catalysed by 2-(1,2-epoxy-1,2-dihydrophenyl)acetyl-CoA isomerase: echA8_2 (SAMEA4384070_3128).
(4) 2-Oxepin-2(3H)-ylideneacetyl-CoA <=> 3-Oxo-5,6-dehydrosuberyl-CoA semialdehyde. 2-Oxepin-2(3H)-ylideneacetyl-CoA + H2O <=> 3-Oxo-5,6-dehydrosuberyl-CoA semialdehyde (R09836, EC 3.3.2.12). Catalysed by oxepin-CoA hydrolase / 3-oxo-5,6-dehydrosuberyl-CoA semialdehyde dehydrogenase: boxD (SAMEA4384070_3121).
(5) 3-Oxo-5,6-dehydrosuberyl-CoA semialdehyde <=> 3-Oxo-5,6-dehydrosuberyl-CoA. 3-Oxo-5,6-dehydrosuberyl-CoA semialdehyde + NADP+ + H2O <=> 3-Oxo-5,6-dehydrosuberyl-CoA + NADPH + H+ (R09820, EC 1.2.1.91). Catalysed by oxepin-CoA hydrolase / 3-oxo-5,6-dehydrosuberyl-CoA semialdehyde dehydrogenase: boxD.
(6) 3-Oxo-5,6-dehydrosuberyl-CoA <=> 5-Carboxy-2-pentenoyl-CoA. 3-Oxo-5,6-dehydrosuberyl-CoA + CoA <=> 5-Carboxy-2-pentenoyl-CoA + Acetyl-CoA (R09839, EC 2.3.1.223). Catalysed by 3-oxo-5,6-didehydrosuberyl-CoA/3-oxoadipyl-CoA thiolase: paaJ (SAMEA4384070_3131); 2-(1,2-epoxy-1,2-dihydrophenyl)acetyl-CoA isomerase: echA8_2.
(7) 5-Carboxy-2-pentenoyl-CoA <=> (3S)-3-Hydroxyadipyl-CoA. 5-Carboxy-2-pentenoyl-CoA + H2O <=> (3S)-3-Hydroxyadipyl-CoA (R06942, EC 4.2.1.17). Catalysed by enoyl-CoA hydratase: echA8_1 (SAMEA4384070_3127); 3-hydroxyacyl-CoA dehydrogenase / enoyl-CoA hydratase / 3-hydroxybutyryl-CoA epimerase: fadJ (SAMEA4384070_3495); 3-hydroxyacyl-CoA dehydrogenase / enoyl-CoA hydratase / 3-hydroxybutyryl-CoA epimerase / enoyl-CoA isomerase: fadB (SAMEA4384070_0235).
(8) (3S)-3-Hydroxyadipyl-CoA <=> 3-Oxoadipyl-CoA. (3S)-3-Hydroxyadipyl-CoA + NAD+ <=> 3-Oxoadipyl-CoA + NADH + H+ (R06941, EC 1.1.1.157, 1.1.1.35). Catalysed by 3-hydroxybutyryl-CoA dehydrogenase: fadB2 (SAMEA4384070_0618), paaH (SAMEA4384070_3129); 3-hydroxyacyl-CoA dehydrogenase / enoyl-CoA hydratase / 3-hydroxybutyryl-CoA epimerase: fadJ; 3-hydroxyacyl-CoA dehydrogenase / enoyl-CoA hydratase / 3-hydroxybutyryl-CoA epimerase / enoyl-CoA isomerase: fadB.
(9) 3-Oxoadipyl-CoA <=> Succinyl-CoA. Succinyl-CoA + Acetyl-CoA <=> CoA + 3-Oxoadipyl-CoA (R00829, EC 2.3.1.16, 2.3.1.174). Catalysed by acetyl-CoA acyltransferase: fadA (SAMEA4384070_0234), fadI (SAMEA4384070_3496); 3-oxo-5,6-didehydrosuberyl-CoA/3-oxoadipyl-CoA thiolase: paaJ; 3-oxoadipyl-CoA thiolase: pcaF (SAMEA4384070_3082).

Benzoate degradation, benzoate => catechol / methylbenzoate => methylcatechol (module M00551, complete in this genome)
(1) Benzoate <=> (1R,6S)-1,6-Dihydroxycyclohexa-2,4-diene-1-carboxylate. Benzoate + NADH + H+ + Oxygen <=> (1R,6S)-1,6-Dihydroxycyclohexa-2,4-diene-1-carboxylate + NAD+ (R05621, EC 1.14.12.10). Catalysed by benzoate/toluate 1,2-dioxygenase subunit alpha: cbdA (SAMEA4384070_3087); benzoate/toluate 1,2-dioxygenase subunit beta: cbdB (SAMEA4384070_3088); benzoate/toluate 1,2-dioxygenase reductase component: benC (SAMEA4384070_3089).
(2) (1R,6S)-1,6-Dihydroxycyclohexa-2,4-diene-1-carboxylate <=> Catechol. (1R,6S)-1,6-Dihydroxycyclohexa-2,4-diene-1-carboxylate + NAD+ <=> Catechol + NADH + CO2 + H+ (R00813, EC 1.3.1.25). Catalysed by dihydroxycyclohexadiene carboxylate dehydrogenase: xecD (SAMEA4384070_3090).
(3) New starting compound: Toluate <=> cis-1,2-Dihydroxy-4-methylcyclohexa-3,5-diene-1-carboxylate. Toluate + Oxygen + NADH + H+ <=> cis-1,2-Dihydroxy-4-methylcyclohexa-3,5-diene-1-carboxylate + NAD+ (R05290, EC 1.14.12.-). Catalysed by benzoate/toluate 1,2-dioxygenase subunit alpha: cbdA; benzoate/toluate 1,2-dioxygenase subunit beta: cbdB; benzoate/toluate 1,2-dioxygenase reductase component: benC.
(4) cis-1,2-Dihydroxy-4-methylcyclohexa-3,5-diene-1-carboxylate <=> 4-Methylcatechol. cis-1,2-Dihydroxy-4-methylcyclohexa-3,5-diene-1-carboxylate + NAD+ <=> 4-Methylcatechol + CO2 + NADH + H+ (R05292, EC 1.3.1.67). Catalysed by dihydroxycyclohexadiene carboxylate dehydrogenase: xecD.
(5) New starting compound: o-Toluate <=> 1,2-Dihydroxy-6-methylcyclohexa-3,5-dienecarboxylate. o-Toluate + Oxygen + NADH + H+ <=> 1,2-Dihydroxy-6-methylcyclohexa-3,5-dienecarboxylate + NAD+ (R05428, EC 1.14.12.-). Catalysed by benzoate/toluate 1,2-dioxygenase subunit alpha: cbdA; benzoate/toluate 1,2-dioxygenase subunit beta: cbdB; benzoate/toluate 1,2-dioxygenase reductase component: benC.
(6) 1,2-Dihydroxy-6-methylcyclohexa-3,5-dienecarboxylate <=> 2,3-Dihydroxytoluene. 1,2-Dihydroxy-6-methylcyclohexa-3,5-dienecarboxylate + NAD+ <=> 2,3-Dihydroxytoluene + NADH + CO2 + H+ (R05314, EC 1.3.1.68). Catalysed by dihydroxycyclohexadiene carboxylate dehydrogenase: xecD.
(7) New starting compound: m-Methylbenzoate <=> 1,6-Dihydroxy-5-methylcyclohexa-2,4-dienecarboxylate. m-Methylbenzoate + NADH + Oxygen + H+ <=> 1,6-Dihydroxy-5-methylcyclohexa-2,4-dienecarboxylate + NAD+ (R05665, EC 1.14.12.-). Catalysed by benzoate/toluate 1,2-dioxygenase subunit alpha: cbdA; benzoate/toluate 1,2-dioxygenase subunit beta: cbdB; benzoate/toluate 1,2-dioxygenase reductase component: benC.
(8) 1,6-Dihydroxy-5-methylcyclohexa-2,4-dienecarboxylate <=> 2,3-Dihydroxytoluene. 1,6-Dihydroxy-5-methylcyclohexa-2,4-dienecarboxylate + NAD+ <=> 2,3-Dihydroxytoluene + CO2 + NADH + H+ (R05309, EC 1.3.1.-). Catalysed by dihydroxycyclohexadiene carboxylate dehydrogenase: xecD.

Nicotinate degradation, nicotinate => fumarate (module M00622, complete in this genome)
(1) Nicotinate <=> 6-Hydroxynicotinate. Nicotinate + H2O + 2 Ferricytochrome <=> 6-Hydroxynicotinate + 2 Ferrocytochrome + 2 H+ (R09473, EC 1.17.2.1). Catalysed by nicotinate dehydrogenase subunit A: iorA_1 (SAMEA4384070_2383); nicotinate dehydrogenase subunit B: adhB_1 (SAMEA4384070_2384).
(2) 6-Hydroxynicotinate <=> 2,5-Dihydroxypyridine. 6-Hydroxynicotinate + NADH + Oxygen + H+ <=> 2,5-Dihydroxypyridine + NAD+ + CO2 + H2O (R08764, EC 1.14.13.114). Catalysed by 6-hydroxynicotinate 3-monooxygenase: SAMEA4384070_2380.
(3) 2,5-Dihydroxypyridine <=> N-Formylmaleamic acid. 2,5-Dihydroxypyridine + Oxygen <=> N-Formylmaleamic acid (R09125, EC 1.13.11.9). Catalysed by 2,5-dihydroxypyridine 5,6-dioxygenase: SAMEA4384070_2381.
(4) N-Formylmaleamic acid <=> Maleamate. N-Formylmaleamic acid + H2O <=> Maleamate + Formate (R09126, EC 3.5.1.106). Catalysed by N-formylmaleamate deformylase: SAMEA4384070_2379.
(5) Maleamate <=> Maleic acid. Maleic acid + Ammonia <=> Maleamate + H2O (R03540, EC 3.5.1.107). Catalysed by maleamate amidohydrolase: SAMEA4384070_2377.
(6) Maleic acid <=> Fumarate (R01087, EC 5.2.1.1). Catalysed by maleate isomerase: SAMEA4384070_2378.

Methylcitrate cycle (module M00982, complete in this genome)
(1) Oxaloacetate + Propanoyl-CoA <=> 2-Methylcitrate. 2-Methylcitrate + CoA <=> Propanoyl-CoA + Oxaloacetate + H2O (R00931, EC 2.3.3.5). Catalysed by 2-methylcitrate synthase: prpC (SAMEA4384070_1514).
(2) 2-Methylcitrate <=> 2-Methyl-trans-aconitate. Reaction R11263. No gene is listed for this step.
(3) 2-Methyl-trans-aconitate <=> (Z)-But-2-ene-1,2,3-tricarboxylate. Reaction R11264. No gene is listed for this step.
- Alternative to steps 2-3: 2-Methylcitrate <=> (Z)-But-2-ene-1,2,3-tricarboxylate. 2-Methylcitrate <=> (Z)-But-2-ene-1,2,3-tricarboxylate + H2O (R04424, EC 4.2.1.79). Catalysed by 2-methylcitrate dehydratase: prpD (SAMEA4384070_1515).
(4) (Z)-But-2-ene-1,2,3-tricarboxylate <=> (2S,3R)-3-Hydroxybutane-1,2,3-tricarboxylate. (2S,3R)-3-Hydroxybutane-1,2,3-tricarboxylate <=> (Z)-But-2-ene-1,2,3-tricarboxylate + H2O (R04425, EC 4.2.1.99). Catalysed by aconitate hydratase 2 / 2-methylisocitrate dehydratase: acnB (SAMEA4384070_4124); aconitate hydratase A / 2-methylisocitrate dehydratase: acnA (SAMEA4384070_2698).
(5) (2S,3R)-3-Hydroxybutane-1,2,3-tricarboxylate <=> Succinate. (2S,3R)-3-Hydroxybutane-1,2,3-tricarboxylate <=> Pyruvate + Succinate (R00409, EC 4.1.3.30). Catalysed by isocitrate/methylisocitrate lyase: aceA (SAMEA4384070_4462); methylisocitrate lyase: prpB (SAMEA4384070_1513).
(6) Succinate <=> Fumarate. Quinone + Succinate <=> Hydroquinone + Fumarate (R02164, EC 1.3.5.1). Catalysed by succinate dehydrogenase flavoprotein subunit: sdhA (SAMEA4384070_1315); succinate dehydrogenase iron-sulfur subunit: sdhB (SAMEA4384070_1316); succinate dehydrogenase cytochrome b subunit: sdhC (SAMEA4384070_1313); succinate dehydrogenase membrane anchor subunit: sdhD (SAMEA4384070_1314); succinate dehydrogenase flavoprotein subunit: frdA (SAMEA4384070_0436); succinate dehydrogenase iron-sulfur subunit: frdB (SAMEA4384070_0435); succinate dehydrogenase subunit C: frdC (SAMEA4384070_0434); succinate dehydrogenase subunit D: frdD (SAMEA4384070_0433).
(7) Fumarate <=> (S)-Malate. (S)-Malate <=> Fumarate + H2O (R01082, EC 4.2.1.2). Catalysed by fumarate hydratase, class I: fumA (SAMEA4384070_4139); fumarate hydratase, class II: fumC (SAMEA4384070_2340).
(8) (S)-Malate <=> Oxaloacetate. (S)-Malate + NAD+ <=> Oxaloacetate + NADH + H+ (R00342, EC 1.1.1.37). Catalysed by malate dehydrogenase: mdh (SAMEA4384070_0488). Alternatively: (S)-Malate + Quinone <=> Oxaloacetate + Hydroquinone (R00361, EC 1.1.5.4). Catalysed by malate dehydrogenase (quinone): mqo (SAMEA4384070_1566).

Entner-Doudoroff pathway, glucose-6P => glyceraldehyde-3P + pyruvate (module M00008, complete in this genome)
(1) beta-D-Glucose 6-phosphate <=> D-Glucono-1,5-lactone 6-phosphate. Reaction R02736 (zwf), as in step 1 of module M00004.
(2) D-Glucono-1,5-lactone 6-phosphate <=> 6-Phospho-D-gluconate. Reaction R02035 (pgl, SAMEA4384070_4344), as in step 2 of module M00004.
(3) 6-Phospho-D-gluconate <=> 2-Dehydro-3-deoxy-6-phospho-D-gluconate. 6-Phospho-D-gluconate <=> 2-Dehydro-3-deoxy-6-phospho-D-gluconate + H2O (R02036, EC 4.2.1.12). Catalysed by phosphogluconate dehydratase: ilvD_1 (SAMEA4384070_4459).
(4) 2-Dehydro-3-deoxy-6-phospho-D-gluconate <=> D-Glyceraldehyde 3-phosphate + Pyruvate (R05605, EC 4.1.2.14). Catalysed by 2-dehydro-3-deoxyphosphogluconate aldolase / (4S)-4-hydroxy-2-oxoglutarate aldolase: eda_1 (SAMEA4384070_2810), eda_2 (SAMEA4384070_4460).

Assimilatory sulfate reduction, sulfate => H2S (module M00176, complete in this genome)
(1) Sulfate <=> Adenylyl sulfate. ATP + Sulfate <=> Diphosphate + Adenylyl sulfate (R00529, EC 2.7.7.4). Catalysed by sulfate adenylyltransferase subunit 1: cysN (SAMEA4384070_0847); sulfate adenylyltransferase subunit 2: cysD (SAMEA4384070_0846).
(2) Adenylyl sulfate <=> 3'-Phosphoadenylyl sulfate. ATP + Adenylyl sulfate <=> ADP + 3'-Phosphoadenylyl sulfate (R00509, EC 2.7.1.25). Catalysed by adenylylsulfate kinase: cysC (SAMEA4384070_0848).
(3) 3'-Phosphoadenylyl sulfate <=> Sulfite. Thioredoxin + 3'-Phosphoadenylyl sulfate <=> Thioredoxin disulfide + Sulfite + Adenosine 3',5'-bisphosphate (R02021, EC 1.8.4.8). Catalysed by phosphoadenosine phosphosulfate reductase: cysH (SAMEA4384070_0843).
(4) Sulfite <=> Hydrogen sulfide. Hydrogen sulfide + 3 NADP+ + 3 H2O <=> Sulfite + 3 NADPH + 3 H+ (R00858, EC 1.8.1.2). Catalysed by sulfite reductase (NADPH) flavoprotein alpha-component: cysJ (SAMEA4384070_0841); sulfite reductase (NADPH) hemoprotein beta-component: cysI (SAMEA4384070_0842).

Catechol ortho-cleavage, catechol => 3-oxoadipate (module M00568, complete in this genome)
(1) Catechol <=> cis,cis-Muconate. Catechol + Oxygen <=> cis,cis-Muconate (R00817, EC 1.13.11.1). Catalysed by catechol 1,2-dioxygenase: catA (SAMEA4384070_3086).
(2) cis,cis-Muconate <=> (S)-5-Oxo-2,5-dihydrofuran-2-acetate (R06989, EC 5.5.1.1). Catalysed by muconate cycloisomerase: catB (SAMEA4384070_3084).
(3) (S)-5-Oxo-2,5-dihydrofuran-2-acetate <=> 2-Oxo-2,3-dihydrofuran-5-acetate (R06990, EC 5.3.3.4). Catalysed by muconolactone D-isomerase: catC (SAMEA4384070_3085).
(4) 2-Oxo-2,3-dihydrofuran-5-acetate <=> 3-Oxoadipate. 2-Oxo-2,3-dihydrofuran-5-acetate + H2O <=> 3-Oxoadipate (R02991, EC 3.1.1.24). Catalysed by 3-oxoadipate enol-lactonase: catD_2 (SAMEA4384070_2002), catD_4 (SAMEA4384070_3083).

Assimilatory nitrate reduction, nitrate => ammonia (module M00531, complete in this genome)
(1) Nitrate <=> Nitrite. Nitrite + Acceptor + H2O <=> Nitrate + Reduced acceptor (R00798, EC 1.7.99.-). Catalysed by nitrate reductase / nitrite oxidoreductase, alpha subunit: narG (SAMEA4384070_2901); nitrate reductase / nitrite oxidoreductase, beta subunit: narH (SAMEA4384070_2900); assimilatory nitrate reductase catalytic subunit: narB (SAMEA4384070_2922); nitrate reductase gamma subunit: narI (SAMEA4384070_2898).
(2) Nitrite <=> Ammonia. Ammonia + 3 NAD+ + 2 H2O <=> Nitrite + 3 NADH + 3 H+ (R00787, EC 1.7.1.15, 1.7.1.4). Catalysed by nitrite reductase [NAD(P)H]: thcD_2 (SAMEA4384070_2923); nitrite reductase (NADH) large subunit: norW (SAMEA4384070_4555); nitrite reductase (NADH) small subunit: nirD (SAMEA4384070_4556). Alternatively: Ammonia + 3 NADP+ + 2 H2O <=> Nitrite + 3 NADPH + 3 H+ (R00789, EC 1.7.1.4). Catalysed by nitrite reductase [NAD(P)H]: thcD_2.

Phosphate acetyltransferase-acetate kinase pathway, acetyl-CoA => acetate (module M00579, complete in this genome)
(1) Acetyl-CoA <=> Acetyl phosphate. Acetyl-CoA + Orthophosphate <=> CoA + Acetyl phosphate (R00230, EC 2.3.1.8). Catalysed by phosphate acetyltransferase: pta (SAMEA4384070_3433).
(2) Acetyl phosphate <=> Acetate. ATP + Acetate <=> ADP + Acetyl phosphate (R00315, EC 2.7.2.1). Catalysed by acetate kinase: ackA (SAMEA4384070_3432).

Reductive citrate cycle (Arnon-Buchanan cycle) (module M00173, partly present)
(1) Acetyl-CoA <=> Pyruvate. 2 Reduced ferredoxin + Acetyl-CoA + CO2 + 2 H+ <=> 2 Oxidized ferredoxin + Pyruvate + CoA (R01196, EC 1.2.7.1). Catalysed by pyruvate-ferredoxin/flavodoxin oxidoreductase: porA (SAMEA4384070_2644). Alternatively: Pyruvate + CoA + Oxidized flavodoxin <=> Acetyl-CoA + CO2 + Reduced flavodoxin (R10866, EC 1.2.8.1). Catalysed by pyruvate-ferredoxin/flavodoxin oxidoreductase: porA.
(2) Pyruvate <=> Phosphoenolpyruvate. ATP + Pyruvate + H2O <=> AMP + Phosphoenolpyruvate + Orthophosphate (R00199, EC 2.7.9.2). Catalysed by pyruvate, water dikinase: ppsA (SAMEA4384070_2232).
(3) Phosphoenolpyruvate <=> Oxaloacetate. Orthophosphate + Oxaloacetate <=> H2O + Phosphoenolpyruvate + CO2 (R00345, EC 4.1.1.31). Catalysed by phosphoenolpyruvate carboxylase: ppc (SAMEA4384070_4717).
(4) Oxaloacetate <=> (S)-Malate. Reaction R00342 (mdh), as in step 8 of module M00982.
(5) (S)-Malate <=> Fumarate. Reaction R01082 (fumA, fumC), as in step 7 of module M00982.
(6) Fumarate <=> Succinate. Reaction R02164 (sdhA, sdhB, sdhC, sdhD, frdA, frdB, frdC, frdD), as in step 6 of module M00982.
(7) Succinate <=> Succinyl-CoA. ATP + Succinate + CoA <=> ADP + Orthophosphate + Succinyl-CoA (R00405, EC 6.2.1.5). Catalysed by succinyl-CoA synthetase alpha subunit: sucD (SAMEA4384070_1320); succinyl-CoA synthetase beta subunit: sucC (SAMEA4384070_1319).
(8) Succinyl-CoA <=> 2-Oxoglutarate. Reaction R01197. No gene is listed for this step.
(9) 2-Oxoglutarate <=> Isocitrate. Isocitrate + NADP+ <=> 2-Oxoglutarate + CO2 + NADPH + H+ (R00267, EC 1.1.1.42). Catalysed by isocitrate dehydrogenase: icd (SAMEA4384070_2103).
(10) Isocitrate <=> cis-Aconitate. Isocitrate <=> cis-Aconitate + H2O (R01900, EC 4.2.1.3). Catalysed by aconitate hydratase: acnA; aconitate hydratase 2 / 2-methylisocitrate dehydratase: acnB.
(11) cis-Aconitate <=> Citrate. Citrate <=> cis-Aconitate + H2O (R01325, EC 4.2.1.3). Catalysed by aconitate hydratase: acnA; aconitate hydratase 2 / 2-methylisocitrate dehydratase: acnB.
(12) Citrate <=> (3S)-Citryl-CoA. Reaction R01322. No gene is listed for this step.
(13) (3S)-Citryl-CoA <=> Oxaloacetate + Acetyl-CoA. Reaction R00354. No gene is listed for this step.

Reductive pentose phosphate cycle (Calvin cycle) (module M00165, partly present)
(1) CO2 + D-Ribulose 1,5-bisphosphate <=> 3-Phospho-D-glycerate. Reaction R00024. No gene is listed for this step.
(2) 3-Phospho-D-glycerate <=> 3-Phospho-D-glyceroyl phosphate. ATP + 3-Phospho-D-glycerate <=> ADP + 3-Phospho-D-glyceroyl phosphate (R01512, EC 2.7.2.3). Catalysed by phosphoglycerate kinase: pgk (SAMEA4384070_4060).
(3) 3-Phospho-D-glyceroyl phosphate <=> D-Glyceraldehyde 3-phosphate. D-Glyceraldehyde 3-phosphate + Orthophosphate + NAD+ <=> 3-Phospho-D-glyceroyl phosphate + NADH + H+ (R01061, EC 1.2.1.12). Catalysed by glyceraldehyde 3-phosphate dehydrogenase (phosphorylating): gapA (SAMEA4384070_2772), gap1 (SAMEA4384070_3179).
(4) D-Glyceraldehyde 3-phosphate <=> Glycerone phosphate (R01015, EC 5.3.1.1). Catalysed by triosephosphate isomerase (TIM): tpiA (SAMEA4384070_4739).
(5) D-Glyceraldehyde 3-phosphate + Glycerone phosphate <=> D-Fructose 1,6-bisphosphate. D-Fructose 1,6-bisphosphate <=> Glycerone phosphate + D-Glyceraldehyde 3-phosphate (R01068, EC 4.1.2.13). Catalysed by fructose-bisphosphate aldolase, class II: fbaA_1 (SAMEA4384070_2324), fbaA_2 (SAMEA4384070_4059); fructose-bisphosphate aldolase, class I: fbaB (SAMEA4384070_3686).
(6) D-Fructose 1,6-bisphosphate <=> D-Fructose 6-phosphate. D-Fructose 1,6-bisphosphate + H2O <=> D-Fructose 6-phosphate + Orthophosphate (R00762, EC 3.1.3.11). Catalysed by fructose-1,6-bisphosphatase II: glpX (SAMEA4384070_4733); fructose-1,6-bisphosphatase I: fbp (SAMEA4384070_0483).
(7) D-Fructose 6-phosphate + D-Glyceraldehyde 3-phosphate <=> D-Erythrose 4-phosphate + D-Xylulose 5-phosphate. Reaction R01067 (tktB, dxs_1, dxs_3, tktA_1, tktA_2, tktA_3), as in step 8 of module M00004.
(8) D-Erythrose 4-phosphate + Glycerone phosphate <=> Sedoheptulose 1,7-bisphosphate. Sedoheptulose 1,7-bisphosphate <=> Glycerone phosphate + D-Erythrose 4-phosphate (R01829, EC 4.1.2.13). Catalysed by fructose-bisphosphate aldolase, class II: fbaA_1, fbaA_2; fructose-bisphosphate aldolase, class I: fbaB.
(9) From the product of step 7: D-Erythrose 4-phosphate + D-Fructose 6-phosphate <=> Sedoheptulose 7-phosphate + D-Glyceraldehyde 3-phosphate. Reaction R08575 (talB, talA), as in step 7 of module M00004.
(10) From the product of step 8: Sedoheptulose 1,7-bisphosphate <=> Sedoheptulose 7-phosphate. Reaction R01845. No gene is listed for this step.
(11) Sedoheptulose 7-phosphate + D-Glyceraldehyde 3-phosphate <=> D-Ribose 5-phosphate + D-Xylulose 5-phosphate. Reaction R01641 (tktB, dxs_1, dxs_3, tktA_1, tktA_2, tktA_3), as in step 6 of module M00004.
(12) D-Ribose 5-phosphate <=> D-Ribulose 5-phosphate. Reaction R01056 (rpiA, rpiB), as in step 5 of module M00004.
(13) From the product of step 11: D-Xylulose 5-phosphate <=> D-Ribulose 5-phosphate. Reaction R01529 (rpe), as in step 4 of module M00004.
(14) D-Ribulose 5-phosphate <=> D-Ribulose 1,5-bisphosphate. Reaction R01523. No gene is listed for this step.

Homoprotocatechuate degradation, homoprotocatechuate => 2-oxohept-3-enedioate (module M00533, partly present)
(1) 3,4-Dihydroxyphenylacetate <=> 2-Hydroxy-5-carboxymethylmuconate semialdehyde. Reaction R03303. No gene is listed for this step.
(2) 2-Hydroxy-5-carboxymethylmuconate semialdehyde <=> 5-Carboxymethyl-2-hydroxymuconate. 2-Hydroxy-5-carboxymethylmuconate semialdehyde + NAD+ + H2O <=> 5-Carboxymethyl-2-hydroxymuconate + NADH + H+ (R04418, EC 1.2.1.60). Catalysed by 5-carboxymethyl-2-hydroxymuconic-semialdehyde dehydrogenase: betB_1 (SAMEA4384070_0654).
(3) 5-Carboxymethyl-2-hydroxymuconate <=> 5-Carboxy-2-oxohept-3-enedioate (R04379, EC 5.3.3.10). Catalysed by 5-carboxymethyl-2-hydroxymuconate isomerase: hpcD (SAMEA4384070_0656).
(4) 5-Carboxy-2-oxohept-3-enedioate <=> 2-Hydroxyhepta-2,4-dienedioate. 5-Carboxy-2-oxohept-3-enedioate <=> 2-Hydroxyhepta-2,4-dienedioate + CO2 (R04380, EC 4.1.1.68). Catalysed by 5-oxopent-3-ene-1,2,5-tricarboxylate decarboxylase / 2-hydroxyhepta-2,4-diene-1,7-dioate isomerase: hpcE_1 (SAMEA4384070_0652), hpcE_2 (SAMEA4384070_0653).
(5) 2-Hydroxyhepta-2,4-dienedioate <=> 2-Oxohept-3-enedioate. 2-Oxohept-3-enedioate <=> 2-Hydroxyhepta-2,4-dienedioate (R04134, EC 5.3.3.-). Catalysed by 5-oxopent-3-ene-1,2,5-tricarboxylate decarboxylase / 2-hydroxyhepta-2,4-diene-1,7-dioate isomerase: hpcE_1, hpcE_2.

Galacturonate degradation, bacteria, galacturonate => pyruvate + glyceraldehyde-3P (module M00631, partly present)
(1) D-Galacturonate <=> D-Tagaturonate (R01983, EC 5.3.1.12). Catalysed by glucuronate isomerase: uxaC (SAMEA4384070_4285).
(2) D-Tagaturonate <=> D-Altronate. Reaction R02555. No gene is listed for this step.
(3) D-Altronate <=> 2-Dehydro-3-deoxy-D-gluconate. D-Altronate <=> 2-Dehydro-3-deoxy-D-gluconate + H2O (R01540, EC 4.2.1.7). Catalysed by altronate hydrolase: garD_2 (SAMEA4384070_4284).
(4) 2-Dehydro-3-deoxy-D-gluconate <=> 2-Dehydro-3-deoxy-6-phospho-D-gluconate. ATP + 2-Dehydro-3-deoxy-D-gluconate <=> ADP + 2-Dehydro-3-deoxy-6-phospho-D-gluconate (R01541, EC 2.7.1.45). Catalysed by 2-dehydro-3-deoxygluconokinase: ydjH_1 (SAMEA4384070_0025), ydjH_5 (SAMEA4384070_4675).
(5) 2-Dehydro-3-deoxy-6-phospho-D-gluconate <=> Pyruvate + D-Glyceraldehyde 3-phosphate. Reaction R05605 (eda_1, eda_2), as in step 4 of module M00008.

Ectoine biosynthesis, aspartate => ectoine (module M00033, partly present)
(1) L-Aspartate <=> 4-Phospho-L-aspartate. ATP + L-Aspartate <=> ADP + 4-Phospho-L-aspartate (R00480, EC 2.7.2.4). Catalysed by aspartate kinase: lysC (SAMEA4384070_4446); bifunctional aspartokinase / homoserine dehydrogenase 1: thrA (SAMEA4384070_0712); bifunctional aspartokinase / homoserine dehydrogenase 2: metL (SAMEA4384070_4719).
(2) 4-Phospho-L-aspartate <=> L-Aspartate 4-semialdehyde. L-Aspartate 4-semialdehyde + Orthophosphate + NADP+ <=> 4-Phospho-L-aspartate + NADPH + H+ (R02291, EC 1.2.1.11). Catalysed by aspartate-semialdehyde dehydrogenase: asd (SAMEA4384070_4605).
(3) L-Aspartate 4-semialdehyde <=> L-2,4-Diaminobutanoate. L-Glutamate + L-Aspartate 4-semialdehyde <=> 2-Oxoglutarate + L-2,4-Diaminobutanoate (R06977, EC 2.6.1.76). Catalysed by diaminobutyrate-2-oxoglutarate transaminase: dat (SAMEA4384070_2486).
(4) L-2,4-Diaminobutanoate <=> N(gamma)-Acetyldiaminobutyrate. Reaction R06978. No gene is listed for this step.
(5) N(gamma)-Acetyldiaminobutyrate <=> Ectoine. Reaction R06979. No gene is listed for this step.

Ascorbate degradation, ascorbate => D-xylulose-5P (module M00550, partly present)
(1) Ascorbate <=> L-Ascorbate 6-phosphate. Protein N(pi)-phospho-L-histidine + Ascorbate <=> Protein histidine + L-Ascorbate 6-phosphate (R07671, EC 2.7.1.194). Catalysed by ascorbate PTS system EIIA or EIIAB component: ulaC_1 (SAMEA4384070_2322), ulaC_2 (SAMEA4384070_3440); ascorbate PTS system EIIB component: SAMEA4384070_2326, SAMEA4384070_3439; ascorbate PTS system EIIC component: ulaA_1 (SAMEA4384070_2325), ulaA_2 (SAMEA4384070_3438).
(2) L-Ascorbate 6-phosphate <=> 3-Dehydro-L-gulonate 6-phosphate. Reaction R07677. No gene is listed for this step.
(3) 3-Dehydro-L-gulonate 6-phosphate <=> L-Xylulose 5-phosphate. Reaction R07125. No gene is listed for this step.
(4) L-Xylulose 5-phosphate <=> L-Ribulose 5-phosphate. L-Ribulose 5-phosphate <=> L-Xylulose 5-phosphate (R03244, EC 5.1.3.22). Catalysed by L-ribulose-5-phosphate 3-epimerase: ulaE (SAMEA4384070_3312).
(5) L-Ribulose 5-phosphate <=> D-Xylulose 5-phosphate (R05850, EC 5.1.3.4). Catalysed by L-ribulose-5-phosphate 4-epimerase: araD_1 (SAMEA4384070_2688), araD_2 (SAMEA4384070_3311).

Further reactions
- Acetyl-CoA <=> Malonyl-CoA. ATP + Acetyl-CoA + HCO3- <=> ADP + Orthophosphate + Malonyl-CoA (R00742, EC 6.4.1.2). Catalysed by acetyl-CoA carboxylase, biotin carboxylase subunit: accC (SAMEA4384070_4381); acetyl-CoA carboxylase carboxyl transferase subunit alpha: accA (SAMEA4384070_3888); acetyl-CoA carboxylase carboxyl transferase subunit beta: accD (SAMEA4384070_3457); acetyl-CoA carboxylase biotin carboxyl carrier protein: accB (SAMEA4384070_4380).
